A KEGG organism pathway
Organism: Bifidobacterium animalis RH (Prokaryotes > Bacteria > Actinomycetota > Bifidobacterium)
Projected from a reference pathway through KEGG orthologs, so not all of it need apply to this organism.

## Genes
  EN10_02685: UDP-N-acetylmuramyl pentapeptide phosphotransferase [K02851; EC 2.7.8.33, 2.7.8.35]

The pathway described above: Exopolysaccharide biosynthesis - Bifidobacterium animalis RH
KEGG pathway banm00543
Class: Metabolism > Glycan biosynthesis and metabolism

Extracellular polysaccharides or exopolysaccharides (EPS) are diverse macromolecules synthesized by microorganisms and secreted into the surrounding environment. Major parts of biofilms for bacterial communities are formed by exopolysaccharides, such as colonic acid, alginate, Psl polysaccharide, poly-N-acetyl-glucosamine and vibrio polysaccharide. Other examples of EPSs include amylovoran and stewartan in plant-pathogenic bacteria, as well as industrially used xanthan.
